Cardiolipin Biosynthesis CL(a-13:0/16:0/20:0/20:0) (SMP0314438)

Organism: Mus musculus
Category: Metabolite Pathway / Metabolic

Description:
Cardiolipin (CL) is an important component of the inner mitochondrial membrane where it constitutes about 20% of the total lipid composition. It is essential for the optimal function of numerous enzymes that are involved in mitochondrial energy metabolism (Wikipedia). Cardiolipin biosynthesis occurs mainly in the mitochondria, but there also exists an alternative synthesis route for CDP-diacylglycerol that takes place in the endoplasmic reticulum. This second route may supplement this pathway. All membrane-localized enzymes are coloured dark green in the image. First, dihydroxyacetone phosphate (or glycerone phosphate) from glycolysis is used by the cytosolic enzyme glycerol-3-phosphate dehydrogenase [NAD(+)] to synthesize sn-glycerol 3-phosphate. Second, the mitochondrial outer membrane enzyme glycerol-3-phosphate acyltransferase esterifies an acyl-group to the sn-1 position of sn-glycerol 3-phosphate to form 1-acyl-sn-glycerol 3-phosphate (lysophosphatidic acid or LPA). Third, the enzyme 1-acyl-sn-glycerol-3-phosphate acyltransferase converts LPA into phosphatidic acid (PA or 1,2-diacyl-sn-glycerol 3-phosphate) by esterifying an acyl-group to the sn-2 position of the glycerol backbone. PA is then transferred to the inner mitochondrial membrane to continue cardiolipin synthesis. Fourth, magnesium-dependent phosphatidate cytidylyltransferase catalyzes the conversion of PA into CDP-diacylglycerol. Fifth, CDP-diacylglycerol--glycerol-3-phosphate 3-phosphatidyltransferase synthesizes phosphatidylglycerophosphate (PGP). Sixth, phosphatidylglycerophosphatase and protein-tyrosine phosphatase dephosphorylates PGP to form phosphatidylglycerol (PG). Last, cardiolipin synthase catalyzes the synthesis of cardiolipin by transferring a phosphatidyl group from a second CDP-diacylglycerol to PG. It requires a divalent metal cation cofactor.

References:
PMID 3027100, PMID 3755721, PMID 3015943, PMID 1721057, PMID 16682971, PMID 16141072